# Biosynthesis of secondary metabolites - Erysipelothrix enhydrae
KEGG pathway eeh01110
Organism: Erysipelothrix enhydrae (Prokaryotes > Bacteria > other Bacillota > Erysipelothrix)
The steps and any description are KEGG's general ones. This genome's genes are matched to them by orthology.
Only part of this genome's gene assignments is listed here.
Class: Pathway map

## Cysteine biosynthesis, serine => cysteine (module M00021, complete in this genome)
(1) L-Serine <=> O-Acetyl-L-serine. L-Serine + Acetyl-CoA <=> O-Acetyl-L-serine + CoA (R00586, EC 2.3.1.30). Catalysed by serine O-acetyltransferase: cysE (LLS04_05485).
(2) O-Acetyl-L-serine + Hydrogen sulfide <=> L-Cysteine. O-Acetyl-L-serine + Hydrogen sulfide <=> L-Cysteine + Acetate (R00897, EC 2.5.1.47). Catalysed by cysteine synthase: cysK (LLS04_05715).

## C5 isoprenoid biosynthesis, mevalonate pathway (module M00095, partly present)
(1) Acetyl-CoA <=> Acetoacetyl-CoA. Reaction R00238.
(2) Acetoacetyl-CoA + Acetyl-CoA <=> (S)-3-Hydroxy-3-methylglutaryl-CoA. (S)-3-Hydroxy-3-methylglutaryl-CoA + CoA <=> Acetyl-CoA + H2O + Acetoacetyl-CoA (R01978, EC 2.3.3.10). Catalysed by hydroxymethylglutaryl-CoA synthase: LLS04_02950.
(3) (S)-3-Hydroxy-3-methylglutaryl-CoA <=> (R)-Mevalonate. Reaction R02082.
(4) (R)-Mevalonate <=> (R)-5-Phosphomevalonate. ATP + (R)-Mevalonate <=> ADP + (R)-5-Phosphomevalonate (R02245, EC 2.7.1.36). Catalysed by mevalonate kinase: mvk (LLS04_02390).
(5) (R)-5-Phosphomevalonate <=> (R)-5-Diphosphomevalonate. Reaction R03245.
(6) (R)-5-Diphosphomevalonate <=> Isopentenyl diphosphate. ATP + (R)-5-Diphosphomevalonate <=> ADP + Orthophosphate + Isopentenyl diphosphate + CO2 (R01121, EC 4.1.1.33). Catalysed by diphosphomevalonate decarboxylase: mvaD (LLS04_02385).
(7) Isopentenyl diphosphate <=> Dimethylallyl diphosphate (R01123, EC 5.3.3.2). Catalysed by isopentenyl-diphosphate Delta-isomerase: fni (LLS04_02375).

## Further reactions
- Glycine <=> L-Serine. 5,10-Methylenetetrahydrofolate + Glycine + H2O <=> Tetrahydrofolate + L-Serine (R00945, EC 2.1.2.1). Catalysed by glycine hydroxymethyltransferase: glyA (LLS04_02795).
- Glycine <=> Ammonia. Glycine + Tetrahydrofolate + NAD+ <=> 5,10-Methylenetetrahydrofolate + Ammonia + CO2 + NADH + H+ (R01221, EC 1.4.1.27). Catalysed by dihydrolipoyl dehydrogenase: lpdA (LLS04_01870), lpdA (LLS04_05580).
- D-Fructose 6-phosphate <=> D-Mannose 6-phosphate. D-Mannose 6-phosphate <=> D-Fructose 6-phosphate (R00772, EC 5.3.1.8). Catalysed by mannose-6-phosphate isomerase: LLS04_04600.
- 4-(Cytidine 5'-diphospho)-2-C-methyl-D-erythritol <=> 2-Phospho-4-(cytidine 5'-diphospho)-2-C-methyl-D-erythritol. 4-(Cytidine 5'-diphospho)-2-C-methyl-D-erythritol + ATP <=> 2-Phospho-4-(cytidine 5'-diphospho)-2-C-methyl-D-erythritol + ADP (R05634, EC 2.7.1.148). Catalysed by 4-diphosphocytidyl-2-C-methyl-D-erythritol kinase: ispE (LLS04_03045).
- L-Methionine <=> S-Adenosyl-L-methionine. Orthophosphate + Diphosphate + S-Adenosyl-L-methionine <=> ATP + L-Methionine + H2O (R00177, EC 2.5.1.6). Catalysed by S-adenosylmethionine synthetase: metK (LLS04_06120).
- Carbamoyl phosphate <=> L-Citrulline. Carbamoyl phosphate + L-Ornithine <=> Orthophosphate + L-Citrulline (R01398, EC 2.1.3.3). Catalysed by ornithine carbamoyltransferase: argF (LLS04_07210).
- Pyruvate <=> Phosphoenolpyruvate. ATP + Pyruvate <=> ADP + Phosphoenolpyruvate (R00200, EC 2.7.1.40). Catalysed by pyruvate kinase: pyk (LLS04_08275).
- Pyruvate <=> Acetyl-CoA. Pyruvate + CoA + NAD+ <=> Acetyl-CoA + CO2 + NADH + H+ (R00209, EC 1.2.1.104). Catalysed by pyruvate dehydrogenase E1 component subunit alpha: pdhA (LLS04_01885), pdhA (LLS04_05565); dihydrolipoyl dehydrogenase: lpdA.
- Dimethylallyl diphosphate <=> tRNA containing 6-isopentenyladenosine. Dimethylallyl diphosphate + tRNA adenine <=> Diphosphate + tRNA containing 6-isopentenyladenosine (R01122, EC 2.5.1.75). Catalysed by tRNA dimethylallyltransferase: miaA (LLS04_03395).
- 2-Oxoglutarate <=> Succinyl-CoA. 2-Oxoglutarate + CoA + NAD+ <=> Succinyl-CoA + CO2 + NADH + H+ (R08549, EC 1.2.1.105). Catalysed by dihydrolipoyl dehydrogenase: lpdA.
- L-Glutamate <=> L-Glutamyl 5-phosphate. ATP + L-Glutamate <=> ADP + L-Glutamyl 5-phosphate (R00239, EC 2.7.2.11). Catalysed by glutamate 5-kinase: proB (LLS04_03545).
- L-Serine <=> Pyruvate. L-Serine <=> Pyruvate + Ammonia (R00220, EC 4.3.1.17). Catalysed by L-serine dehydratase: sdaAA (LLS04_01395), sdaAB (LLS04_01400).
- L-Cystathionine <=> L-Homocysteine. L-Cystathionine + H2O <=> L-Homocysteine + Ammonia + Pyruvate (R01286, EC 4.4.1.13). Catalysed by cysteine-S-conjugate beta-lyase: LLS04_01045.
- 2-Phospho-D-glycerate <=> Phosphoenolpyruvate. 2-Phospho-D-glycerate <=> Phosphoenolpyruvate + H2O (R00658, EC 4.2.1.11). Catalysed by enolase 1/2/3: eno (LLS04_01455).
- 2-Phospho-D-glycerate <=> 3-Phospho-D-glycerate (R01518, EC 5.4.2.11). Catalysed by 2,3-bisphosphoglycerate-dependent phosphoglycerate mutase: gpmA (LLS04_05660).
- Ammonia <=> Carbamoyl phosphate. ATP + Ammonia + HCO3- <=> ADP + Carbamoyl phosphate + H2O (R00150, EC 2.7.2.2). Catalysed by carbamate kinase: arcC (LLS04_07215).
- L-Proline <=> (S)-1-Pyrroline-5-carboxylate. L-Proline + NAD+ <=> (S)-1-Pyrroline-5-carboxylate + NADH + H+ (R01248, EC 1.5.1.2). Catalysed by pyrroline-5-carboxylate reductase: proC (LLS04_03560).
- L-Proline <=> (S)-1-Pyrroline-5-carboxylate. L-Proline + NADP+ <=> (S)-1-Pyrroline-5-carboxylate + NADPH + H+ (R01251, EC 1.5.1.2). Catalysed by pyrroline-5-carboxylate reductase: proC.
- ATP + Glycerol <=> ADP + sn-Glycerol 3-phosphate (R00847, EC 2.7.1.30). Catalysed by glycerol kinase: glpK (LLS04_04325).
- sn-Glycerol 3-phosphate <=> 1-Acyl-sn-glycerol 3-phosphate. Acyl phosphate + sn-Glycerol 3-phosphate <=> 1-Acyl-sn-glycerol 3-phosphate + Orthophosphate (R12241, EC 2.3.1.275). Catalysed by acyl phosphate:glycerol-3-phosphate acyltransferase: plsY (LLS04_07920).
- D-Ribulose 5-phosphate <=> D-Xylulose 5-phosphate (R01529, EC 5.1.3.1). Catalysed by ribulose-phosphate 3-epimerase: rpe (LLS04_08360).
- D-Fructose 6-phosphate <=> D-Fructose 1,6-bisphosphate. ATP + D-Fructose 6-phosphate <=> ADP + D-Fructose 1,6-bisphosphate (R00756, EC 2.7.1.11). Catalysed by 6-phosphofructokinase 1: pfkA (LLS04_08280); ATP-dependent phosphofructokinase / diphosphate-dependent phosphofructokinase: LLS04_00005.
- D-Fructose 1,6-bisphosphate <=> Glycerone phosphate + D-Glyceraldehyde 3-phosphate (R01068, EC 4.1.2.13). Catalysed by fructose-bisphosphate aldolase, class II: fba (LLS04_02910).
- D-Glyceraldehyde 3-phosphate <=> Glycerone phosphate (R01015, EC 5.3.1.1). Catalysed by triosephosphate isomerase (TIM): tpiA (LLS04_01460).
- D-Glyceraldehyde 3-phosphate <=> 3-Phospho-D-glyceroyl phosphate. D-Glyceraldehyde 3-phosphate + Orthophosphate + NAD+ <=> 3-Phospho-D-glyceroyl phosphate + NADH + H+ (R01061, EC 1.2.1.12). Catalysed by glyceraldehyde 3-phosphate dehydrogenase (phosphorylating): gap (LLS04_02430).
- D-Glyceraldehyde 3-phosphate + D-Fructose 6-phosphate <=> D-Erythrose 4-phosphate + D-Xylulose 5-phosphate. D-Fructose 6-phosphate + D-Glyceraldehyde 3-phosphate <=> D-Erythrose 4-phosphate + D-Xylulose 5-phosphate (R01067, EC 2.2.1.1). Catalysed by transketolase: tkt (LLS04_02645).
- D-Glyceraldehyde 3-phosphate + Sedoheptulose 7-phosphate <=> D-Xylulose 5-phosphate + D-Ribose 5-phosphate. Sedoheptulose 7-phosphate + D-Glyceraldehyde 3-phosphate <=> D-Ribose 5-phosphate + D-Xylulose 5-phosphate (R01641, EC 2.2.1.1). Catalysed by transketolase: tkt.
- D-Ribose 5-phosphate <=> D-Ribulose 5-phosphate (R01056, EC 5.3.1.6). Catalysed by ribose 5-phosphate isomerase B: rpiB (LLS04_02800).
- D-Fructose 6-phosphate <=> D-Fructose 1,6-bisphosphate. Diphosphate + D-Fructose 6-phosphate <=> Orthophosphate + D-Fructose 1,6-bisphosphate (R00764, EC 2.7.1.90). Catalysed by ATP-dependent phosphofructokinase / diphosphate-dependent phosphofructokinase: LLS04_00005.
- 2-Oxoadipate <=> Glutaryl-CoA. 2-Oxoadipate + CoA + NAD+ <=> Glutaryl-CoA + CO2 + NADH + H+ (R01933, EC 1.2.1.-). Catalysed by dihydrolipoyl dehydrogenase: lpdA.
- L-Arginine <=> L-Citrulline. L-Arginine + H2O <=> L-Citrulline + Ammonia (R00552, EC 3.5.3.6). Catalysed by arginine deiminase: arcA (LLS04_07205).
- beta-D-Glucose 6-phosphate <=> D-Glucono-1,5-lactone 6-phosphate. beta-D-Glucose 6-phosphate + NADP+ <=> D-Glucono-1,5-lactone 6-phosphate + NADPH + H+ (R02736, EC 1.1.1.363, 1.1.1.49). Catalysed by glucose-6-phosphate 1-dehydrogenase: zwf (LLS04_05650).
- 6-Phospho-D-gluconate <=> D-Ribulose 5-phosphate. 6-Phospho-D-gluconate + NADP+ <=> D-Ribulose 5-phosphate + CO2 + NADPH + H+ (R01528, EC 1.1.1.44). Catalysed by 6-phosphogluconate dehydrogenase: gndA (LLS04_05655).
- 6-Phospho-D-gluconate <=> D-Ribulose 5-phosphate. 6-Phospho-D-gluconate + NAD+ <=> D-Ribulose 5-phosphate + CO2 + NADH + H+ (R10221, EC 1.1.1.343). Catalysed by 6-phosphogluconate dehydrogenase: gndA.
- beta-D-Glucose 6-phosphate <=> D-Glucono-1,5-lactone 6-phosphate. beta-D-Glucose 6-phosphate + NAD+ <=> D-Glucono-1,5-lactone 6-phosphate + NADH + H+ (R10907, EC 1.1.1.363). Catalysed by glucose-6-phosphate 1-dehydrogenase: zwf.
- D-Glucose 6-phosphate <=> D-Glucose. ATP + D-Glucose <=> ADP + D-Glucose 6-phosphate (R00299, EC 2.7.1.2). Catalysed by glucokinase: LLS04_04595, LLS04_08270.
- Aminofructose 6-phosphate <=> Iminoerythrose 4-phosphate. Aminofructose 6-phosphate + D-Ribose 5-phosphate <=> Iminoerythrose 4-phosphate + Sedoheptulose 7-phosphate (R06590, EC 2.2.1.1). Catalysed by transketolase: tkt.
- Xanthosine 5'-phosphate <=> Xanthine. Xanthosine 5'-phosphate + Diphosphate <=> Xanthine + 5-Phospho-alpha-D-ribose 1-diphosphate (R02142, EC 2.4.2.8). Catalysed by hypoxanthine phosphoribosyltransferase: hpt (LLS04_02755).
- Xanthosine <=> Xanthine. Xanthosine + Orthophosphate <=> Xanthine + alpha-D-Ribose 1-phosphate (R02297, EC 2.4.2.1). Catalysed by purine-nucleoside phosphorylase: deoD (LLS04_01480).
- L-Asparagine <=> L-Aspartate. ATP + L-Aspartate + Ammonia <=> AMP + Diphosphate + L-Asparagine (R00483, EC 6.3.1.1). Catalysed by aspartate--ammonia ligase: asnA (LLS04_01555).
- (S)-Lactate <=> Pyruvate. (S)-Lactate + NAD+ <=> Pyruvate + NADH + H+ (R00703, EC 1.1.1.27). Catalysed by L-lactate dehydrogenase: LLS04_03760.
- Ethanol <=> Acetaldehyde. Ethanol + NAD+ <=> Acetaldehyde + NADH + H+ (R00754, EC 1.1.1.1). Catalysed by acetaldehyde dehydrogenase / alcohol dehydrogenase: adhE (LLS04_01520).
- beta-D-Glucose <=> beta-D-Glucose 6-phosphate. ATP + beta-D-Glucose <=> ADP + beta-D-Glucose 6-phosphate (R01600, EC 2.7.1.2). Catalysed by glucokinase: LLS04_04595, LLS04_08270.
- alpha-D-Glucose <=> alpha-D-Glucose 6-phosphate. ATP + alpha-D-Glucose <=> ADP + alpha-D-Glucose 6-phosphate (R01786, EC 2.7.1.2). Catalysed by glucokinase: LLS04_04595, LLS04_08270.
- 1-(5'-Phosphoribosyl)-5-amino-4-(N-succinocarboxamide)-imidazole <=> 1-(5'-Phosphoribosyl)-5-amino-4-imidazolecarboxamide. 1-(5'-Phosphoribosyl)-5-amino-4-(N-succinocarboxamide)-imidazole <=> Fumarate + 1-(5'-Phosphoribosyl)-5-amino-4-imidazolecarboxamide (R04559, EC 4.3.2.2). Catalysed by adenylosuccinate lyase: purB (LLS04_07905).
- N6-Acetyl-LL-2,6-diaminoheptanedioate <=> N-Acetyl-L-2-amino-6-oxopimelate. N6-Acetyl-LL-2,6-diaminoheptanedioate + 2-Oxoglutarate <=> N-Acetyl-L-2-amino-6-oxopimelate + L-Glutamate (R04467, EC 2.6.1.-). Catalysed by aminotransferase: LLS04_06325.
- Enzyme N6-(dihydrolipoyl)lysine + NAD+ <=> Enzyme N6-(lipoyl)lysine + NADH + H+ (R07618, EC 1.8.1.4). Catalysed by dihydrolipoyl dehydrogenase: lpdA.
- Sinigrin-6-phosphate + H2O <=> Allyl isothiocyanate + Sulfate + D-Glucose 6-phosphate (R13792, EC 3.2.1.86). Catalysed by 6-phospho-beta-glucosidase: LLS04_04585.

## Other genes on the map
- ppdK (LLS04_01605): pyruvate, orthophosphate dikinase [K01006; EC 2.7.9.1]

## Modules complete in this genome
- Cysteine biosynthesis, serine => cysteine (M00021)
